One subsystem of Path2Models BMID000000142127, a genome-scale metabolic model of Tetrapisispora blattae (strain ATCC 34711 / CBS 6284 / DSM 70876 / NBRC 10599 / NRRL Y-10934 / UCD 77-7): 5 reactions and 5 genes.
The model assigns no subsystems; reactions are grouped by the KEGG pathway of their KEGG reaction, so a group may be only a fragment of its pathway. Arrows are two-way because the pipeline did not curate directions.

reaction | equation | compartment | EC | gene rule | PMID
Hydrogen selenide:NADP+ oxidoreductase | 2 H(+) + 3 H2O + 3 NADP(+) + hydrogen selenide ⇌ 5 H(+) + selenous acid + 3 NADPH | intracellular | 1.8.1.2, 1.8.1.9 | TRR1 [TBLA_0H01630] | -
ATP:selenate adenylyltransferase | 2 H(+) + selenic acid + ATP ⇌ 2 H(+) + diphosphate(3-) + adenosine 5'-phosphoselenate | intracellular | 2.7.7.4 | MET3 [TBLA_0B07720] | -
Selenomethionine:tRNAMet ligase (AMP-forming) | diphosphate(3-) + AMP + Sem-tRNA(Met) ⇌ L-selenomethionine + ATP + tRNA(Met) | intracellular | 6.1.1.10 | MES1 [TBLA_0C06770] or MSM1 [TBLA_0H02180] | -
5-methyltetrahydropteroyltri-L-glutamate:L-selenohomocysteine Se-methyltransferase | 5 H(+) + L-selenomethionine + tetrahydropteroyltri-L-glutamate(4-) ⇌ 5 H(+) + selenohomocysteine + 5-methyltetrahydropteroyltri-L-glutamate(4-) | intracellular | 2.1.1.13, 2.1.1.14 | MET6 [TBLA_0I00500] | -
methaneselenol:NADP+ oxidoreductase | 2 H2O + 2 NADP(+) + methylselenol ⇌ 2 H(+) + Methylselenic acid + 2 NADPH | intracellular | 1.8.1.9 | TRR1 [TBLA_0H01630] | -

Genes: TRR1, MES1, MSM1, MET3, MET6

Subsystem: Selenocompound metabolism